One subsystem of GCA_900447045.1 (dienerlab/2026_strain_course), a genome-scale metabolic model of an organism or community that the file does not name: 4 reactions and 6 genes.

1. ATP phosphohydrolase (protein-secreting), EC 7.1.2.2
   H2O + ATP → Phosphate + H+ + ADP  (cytosol)
   Genes: UAWH01000005_1_245 or UAWH01000005_1_546 or UAWH01000014_1_1110 or UAWH01000014_1_349 or UAWH01000014_1_737
   KEGG R00086; MetaNetX MNXR96131

2. UDP-N-acetyl-D-glucosamine 2-epimerase, EC 5.1.3.14
   H2O + UDP-N-acetylglucosamine → UDP + N-Acetyl-D-mannosamine  (cytosol)
   KEGG R00414; MetaNetX MNXR105025

3. UDP-N-acetyl-D-glucosamine 2-epimerase, EC 5.1.3.14
   UDP-N-acetylglucosamine ⇌ UDP-N-acetyl-D-mannosamine  (cytosol)
   Genes: UAWH01000005_1_238
   MetaNetX MNXR105024

4. N-acetyl-D-mannosamine N-acetylmannosaminohydrolase, EC 5.1.3.14
   H2O + UDP-N-acetyl-D-mannosamine → UDP + N-Acetyl-D-mannosamine  (cytosol)
   Genes: UAWH01000005_1_238
   MetaNetX MNXR107680

Subsystem: poly(ribitol phosphate) wall teichoic acid biosynthesis II (S. aureus)